AGORA2 Staphylococcus aureus M0964: Citric acid cycle
Organism: Staphylococcus aureus M0964
21 reactions and 23 genes.

reaction | equation | compartment | EC | gene rule | PMID
aconitase (half-reaction A, Citrate hydro-lyase) | Citrate ⇌ cis-Aconitate + H2O | cytosol | 4.2.1.3 | WUM_RS10290 and unknown gene | -
aconitase (half-reaction B, Isocitrate hydro-lyase) | cis-Aconitate + H2O ⇌ Isocitrate | cytosol | 4.2.1.3 | WUM_RS10290 and unknown gene | -
isocitrate dehydrogenase NAD irreversible | Isocitrate + NAD+ → 2-Oxoglutarate + CO2 + NADH | cytosol | - | - | -
2-oxoglutarate synthase (rev) | CO2 + Reduced ferredoxin + Succinyl-CoA ⇌ 2-Oxoglutarate + CoA + Oxidized ferredoxin + H+ | cytosol | 1.2.7.3 | WUM_RS09985 or WUM_RS09990 | -
2-oxoglutarate dehydrogenase | 2-Oxoglutarate + H+ + Thiamine diphosphate → 3-Carboxy-1-hydroxypropyl-ThPP + CO2 | cytosol | 1.2.4.2 | 1169256.3.1308_12.peg or 1169256.3.1309_11.peg | -
3-Carboxy-1-hydroxypropyl-ThPP:lipoamide | 3-Carboxy-1-hydroxypropyl-ThPP + lipoamide ⇌ S-Succinyldihydrolipoamide + Thiamine diphosphate | cytosol | 1.2.4.2 | 1169256.3.1308_12.peg or 1169256.3.1309_11.peg | -
Isocitrate Dehydrogenase (NADP) | Isocitrate + NADP+ → 2-Oxoglutarate + CO2 + NADPH | cytosol | 1.1.1.42 | 1169256.3.1648_7.peg or 1169256.3.1652_7.peg | -
Oxaloacetate synthase, reversible | Citrate + CoA + H+ ⇌ Acetyl-CoA + H2O + Oxaloacetate | cytosol | 2.3.3.1, 2.3.3.3, 4.1.3.7 | 1169256.3.1649.peg or 1169256.3.1653.peg | -
Malate Dehydrogenase | L-malate + NAD+ ⇌ H+ + NADH + Oxaloacetate | cytosol | 1.1.1.299, 1.1.1.37 | 1169256.3.186_38.peg | -
phosphoenolpyruvate carboxykinase | ATP + Oxaloacetate → ADP + CO2 + Phosphoenolpyruvate | cytosol | 4.1.1.49 | 1169256.3.1744_20.peg | -
succinate dehyrdogenase | FADH2 + Ubiquinone-8 ⇌ FAD + Ubiquinol-8 | cytosol | 1.3.99.1 | (WUM_RS09280 and WUM_RS09285) or WUM_RS09275 | -
fumarate reductase | Fumarate + Ubiquinol-8 → Ubiquinone-8 + Succinate | cytosol | 1.3.99.1 | - | -
succinate dehydrogenase | FAD + Succinate ⇌ FADH2 + Fumarate | cytosol | 1.3.5.2 | WUM_RS09275 and WUM_RS09285 and WUM_RS09280 | -
Fumarase | Fumarate + H2O ⇌ L-malate | cytosol | 4.2.1.2 | 1169256.3.1805_36.peg | -
(S)-Malate:FAD oxidoreductase, irreversible | FAD + L-malate → FADH2 + Oxaloacetate | cytosol | - | WUM_RS15650 or WUM_RS16830 | -
Malate dehydrogenase (ubiquinone 8 as acceptor) | L-malate + Ubiquinone-8 → Oxaloacetate + Ubiquinol-8 | cytosol | 1.1.5.4 | 1169256.3.2302_40.peg | -
Malate dehydrogenase (menaquinone 8 as acceptor) | L-malate + Menaquinone 8 → Menaquinol 8 + Oxaloacetate | cytosol | 1.1.5.4 | 1169256.3.2302_40.peg | -
succinate dehydrogenase (irreversible) | Ubiquinone-8 + Succinate → Fumarate + Ubiquinol-8 | cytosol | 1.3.5.2 | 1169256.3.1038_32.peg or 1169256.3.1039_27.peg or 1169256.3.1040_28.peg | -
succinate dehydrogenase (irreversible) (menaquinone8) | Menaquinone 8 + Succinate → Fumarate + Menaquinol 8 | cytosol | - | 1169256.3.1038_32.peg or 1169256.3.1039_27.peg or 1169256.3.1040_28.peg | -
succinyl-CoA synthetase (ADP-forming) | ATP + CoA + Succinate ⇌ ADP + phosphate + Succinyl-CoA | cytosol | 6.2.1.5 | 1169256.3.1140_21.peg or 1169256.3.1141_20.peg | -
succinyl-CoA:enzyme N6-(dihydrolipoyl)lysine S-succinyltransferase, irreversible | dihydrolipoamide + Succinyl-CoA → S-Succinyldihydrolipoamide + CoA | cytosol | - | 1169256.3.1308_12.peg or 1169256.3.1309_11.peg | -

Genes: 1169256.3.1308_12.peg, 1169256.3.1309_11.peg, WUM_RS10290, 1169256.3.1805_36.peg, 1169256.3.1648_7.peg, 1169256.3.1652_7.peg, WUM_RS15650, WUM_RS16830, 1169256.3.186_38.peg, 1169256.3.2302_40.peg, 1169256.3.1649.peg, 1169256.3.1653.peg, WUM_RS09985, WUM_RS09990, 1169256.3.1744_20.peg, WUM_RS09275, WUM_RS09285, WUM_RS09280, 1169256.3.1038_32.peg, 1169256.3.1039_27.peg, 1169256.3.1040_28.peg, 1169256.3.1140_21.peg, 1169256.3.1141_20.peg